C4 photosynthetic carbon assimilation cycle, PEPCK type in Acutalibacter muris
Subsystem of KB18 (AGStecher/OMM12-Resource), a genome-scale metabolic model of Acutalibacter muris. It holds 10 reactions and 5 genes.

1. (S)-Malate:NADP+ oxidoreductase(oxaloacetate-decarboxylating), EC 1.1.1.40
   NADP + L-Malate -> CO2 + Pyruvate + NADPH  (cytosol)
   Genes: QQR31802_1

2. ATP:pyruvate,phosphate phosphotransferase, EC 2.7.9.1
   Pyruvate + ATP + Phosphate -> 2 H+ + AMP + PPi + Phosphoenolpyruvate  (cytosol)
   Genes: QQR28717_1

3. L-Aspartate:2-oxoglutarate aminotransferase, EC 2.6.1.1
   2-Oxoglutarate + L-Aspartate <-> L-Glutamate + Oxaloacetate  (cytosol)
   Genes: QQR32018_1

4. L-Phenylalanine:2-oxoglutarate aminotransferase, EC 2.6.1.1, 2.6.1.57, 2.6.1.27
   2-Oxoglutarate + L-Phenylalanine <-> L-Glutamate + Phenylpyruvate  (cytosol)
   Genes: QQR32018_1

5. L-Tyrosine:2-oxoglutarate aminotransferase, EC 2.6.1.1
   2-Oxoglutarate + L-Tyrosine <-> L-Glutamate + p-hydroxyphenylpyruvate  (cytosol)
   Genes: QQR32018_1

6. L-Cysteine:2-oxoglutarate aminotransferase, EC 2.6.1.1
   2-Oxoglutarate + L-Cysteine <-> L-Glutamate + Mercaptopyruvate  (cytosol)
   Genes: QQR32018_1

7. L-Cysteate:2-oxoglutarate aminotransferase, EC 2.6.1.1
   2-Oxoglutarate + L-Cysteate <-> L-Glutamate + 3-Sulfopyruvate  (cytosol)
   Genes: QQR32018_1

8. 3-Sulfino-L-alanine:2-oxoglutarate aminotransferase, EC 2.6.1.1
   2-Oxoglutarate + 3-Sulfinoalanine <-> L-Glutamate + 3-Sulfinopyruvate  (cytosol)
   Genes: QQR32018_1

9. L-erythro-4-Hydroxyglutamate:2-oxoglutarate aminotransferase, EC 2.6.1.1
   2-Oxoglutarate + (2S,4R)-2-amino-4-hydroxypentanedioate <-> L-Glutamate + (2R)-2-hydroxy-4-oxopentanedioate  (cytosol)
   Genes: QQR32018_1

10. oxaloacetate carboxy-lyase (pyruvate-forming), EC 4.1.1.112, 4.1.1.3, 7.2.4.2
   H+ + Oxaloacetate -> CO2 + Pyruvate  (cytosol)
   Genes: (QQR28863_1 and QQR28864_1) or QQR31802_1

Genes: QQR28717_1, QQR31802_1, QQR28863_1, QQR28864_1, QQR32018_1